Bacteroides sp. 20_3 (cgj-tang/MAMBO_MCMC_run): Reactions with no subsystem
Organism: Bacteroides sp.
12 reactions and 16 genes.

reaction | equation | compartment | EC | gene rule | PMID
apolipoprotein N acyl transferase | Acetyl-CoA + H2O + 2,3,4,5-Tetrahydrodipicolinate <=> N Acetyl L 2 amino 6 oxopimelate + CoA | cytosol | 2.3.1.- | 469591.4.peg.4339 [g110] | -
4-carboxymuconolactone decarboxylase | 2-Carboxy-2,5-dihydro-5-oxofuran-2-acetate + H+ => 5-Oxo-4,5-dihydrofuran-2-acetate + CO2 | cytosol | 4.1.1.44 | 0000000.0.peg.3081 [g182] | -
2-oxoglutarate synthase (rev) | CO2 + Reduced ferredoxin + Succinyl-CoA <=> 2-Oxoglutarate + CoA + Oxidized ferredoxin + H+ | cytosol | 1.2.7.3 | (469591.4.peg.2308 [g518] and 469591.4.peg.2309 [g519] and 469591.4.peg.2310 [g520] and 469591.4.peg.2313 [g521] and 469591.4.peg.2314 [g522]) or (469591.4.peg.4749 [g523] and 469591.4.peg.4750 [g524]) | -
NADPH protein-disulfide oxidoreductase | NADP+ + Protein dithiol <=> H+ + NADPH + Protein disulfide | cytosol | - | 0000000.0.peg.885 [g593] | -
RE3351C | 5-Hydroxyisourate + H2O <=> (R)-Allantoin + CO2 | cytosol | - | - | -
ATP:(R)-glycerate 3-phosphotransferase Glycine, serine and threonine metabolism EC:2.7.1.31 | ATP + D-glycerate => 3-Phospho-D-glycerate + ADP + H+ | cytosol | 2.7.1.31 | 0000000.0.peg.122 [g845] | -
Isocitrate:NADP+ oxidoreductase (decarboxylating) Citrate cycle (TCA cycle) EC:1.1.1.42 | Isocitrate + NADP+ <=> oxalatosuccinate(3-) + H+ + NADPH | cytosol | 1.1.1.42 | 0000000.0.peg.2680 [g843] | -
Oxalosuccinate:NADP+ oxidoreductase (decarboxylating) Citrate cycle (TCA cycle) EC:1.1.1.42 | oxalatosuccinate(3-) + H+ => 2-Oxoglutarate + CO2 | cytosol | 1.1.1.42 | 0000000.0.peg.2680 [g843] | -
Formamidopyrimidine nucleoside triphosphate 7,8-8,9-dihydrolase Folate biosynthesis EC:3.5.4.16 | Formamidopyrimidine nucleoside triphosphate + H2O => 2,5-Diaminopyrimidine nucleoside triphosphate + Formate + H+ | cytosol | 3.5.4.16 | 0000000.0.peg.3528 [g369] | -
biomass0 | 0.0078094 acyl carrier protein + 0.092476 Peptidoglycan polymer (n subunits) + 0.50006 L-alanine + 0.0078094 S-Adenosyl-L-methionine + 0.28827 L-argininium(1+) + 0.23468 L-asparagine + 0.23468 L-aspartate(1-) + 40.1701 ATP + 0.0078094 calcium(2+) + 0.0078094 Chloride + 0.0078094 CoA + 0.0078094 Co2+ + 0.12988 CTP + 0.0078094 Cu2+ + 0.08898 L-cysteine + 0.011747 dATP + 0.011747 dCTP + 0.011747 dGTP + DNA replication + 0.011747 dTTP + 0.0078094 FAD + 0.0078094 Fe2+ + 0.0078094 Fe3+ + 0.25601 L-glutamine + 0.25601 L-glutamate(1-) + 0.5958 Glycine + 0.2091 GTP + 34.7965 H2O + 0.092623 L-histidine + 0.28255 L-isoleucine + 0.0078094 potassium + 0.43866 L-leucine + 0.33355 L-lysinium(1+) + 0.14934 L-methionine + 0.0078094 magnesium + 0.0078094 Mn2+ + 0.0078094 NAD+ + 0.0078094 NADP+ + 0.18056 L-phenylalanine + 0.21543 L-proline + Protein biosynthesis + 0.0078094 Pyridoxal 5'-phosphate + 0.0078094 Riboflavin + RNA transcription + 0.2097 L-serine + 0.0078094 sulfate + 0.24665 L-threonine + 0.055157 L-tryptophan + 0.13425 L-tyrosine + 0.092476 Undecaprenyl diphosphate + 0.14027 UTP + 0.4116 L-valine + 0.0078094 Zinc => 0.092476 Peptidoglycan polymer (n-1 subunits) + 40 ADP + 0.0078094 apoprotein + Produced biomass + 40 H+ + 39.9922 phosphate + 0.6024 Diphosphate | cytosol | - | - | -
O-Acetyl-L-homoserine acetate-lyase | O-Acetyl-L-homoserine + Reduced thioredoxin + thiosulfate(2-) <=> acetate + H+ + L-homocysteine + Sulfite + Oxidized thioredoxin | cytosol | 2.5.1.49 | 469591.4.peg.3350 [g86] or 469591.4.peg.858 [g87] | -
Peptide-methionine thioredoxin-disulfide S-oxidoreductase | H2O + Peptide-L-methionine + Oxidized thioredoxin <=> Peptide-L-methionine (R)-S-oxide + Reduced thioredoxin | cytosol | - | 0000000.0.peg.3919 [g475] | -